Fatty Acid Metabolism in Escherichia coli str K 12 substr MG1655
Subsystem of EMBL GEMs Escherichia coli str K 12 substr MG1655, a genome-scale metabolic model of Escherichia coli str K 12 substr MG1655. It holds 3 reactions and 4 genes.
The model file names no subsystems; reactions are grouped by the subsystem or pathway that their identifiers have in BiGG, VMH, KEGG or MetaCyc, so a group may be only a fragment of its pathway.

1. Fatty acid oxidation (tetradecanoate) (FAO1)
   ATP + 7 CoA + 6 FAD + 6 H2O + 6 NAD+ + Tetradecanoate (n-C14:0) => 7 Acetyl-CoA + AMP + 6 FADH2 + 6 H+ + 6 NADH + Diphosphate  (cytosol)
   Genes: NP_414756.2 and NP_416319.1 and NP_418288.1 and YP_026272.1

2. Fatty acid oxidation (n-C16:0) (FAO2)
   ATP + 8 CoA + 7 FAD + 7 H2O + Hexadecanoate (n-C16:0) + 7 NAD+ => 8 Acetyl-CoA + AMP + 7 FADH2 + 7 H+ + 7 NADH + Diphosphate  (cytosol)
   Genes: NP_414756.2 and NP_416319.1 and NP_418288.1 and YP_026272.1

3. Fatty acid oxidation (octadecanoate) (FAO3)
   ATP + 9 CoA + 8 FAD + 8 H2O + 8 NAD+ + Octadecanoate (n-C18:0) => 9 Acetyl-CoA + AMP + 8 FADH2 + 8 H+ + 8 NADH + Diphosphate  (cytosol)
   Genes: NP_414756.2 and NP_416319.1 and NP_418288.1 and YP_026272.1

Genes: NP_414756.2, NP_416319.1, NP_418288.1, YP_026272.1